1952106.0 (lanl/friendlyNets): Lysine biosynthesis
Organism: Lachnospiraceae bacterium UBA5899
13 reactions and 7 genes.
The model file names no subsystems; reactions are grouped by the subsystem or pathway that their identifiers have in BiGG, VMH, KEGG or MetaCyc, so a group may be only a fragment of its pathway.

reaction | equation | compartment | EC | gene rule | PMID
L-aspartate-4-semialdehyde hydro-lyase [adding pyruvate and cyclizing; (2S,4S)-4-hydroxy-2,3,4,5-tetrahydrodipicolinate-forming] | Pyruvate + L-Aspartate4-semialdehyde ⇌ (2S,4S)-4-Hydroxy-2,3,4,5-tetrahydrodipicolinate + H2O + H+ | cytosol | 4.3.3.7 | MCX4269078.1 | -
2,3,4,5-tetrahydrodipicolinate:NADP+ 4-oxidoreductase | H2O + NADP + tetrahydrodipicolinate ⇌ NADPH + H+ + (2S,4S)-4-Hydroxy-2,3,4,5-tetrahydrodipicolinate | cytosol | - | MCX4269079.1 | -
2,3,4,5-tetrahydrodipicolinate:NAD+ 4-oxidoreductase | H2O + NAD + tetrahydrodipicolinate ⇌ NADH + H+ + (2S,4S)-4-Hydroxy-2,3,4,5-tetrahydrodipicolinate | cytosol | 1.17.1.8 | MCX4269079.1 | -
rxn03012 | L-2-Amino-6-oxopimelate → H2O + H+ + tetrahydrodipicolinate | cytosol | 3.5.99.- | - | -
2,3,4,5-Tetrahydrodipicolinate:NADP+ oxidoreductase | NADP + tetrahydrodipicolinate ⇌ NADPH + H+ + Dihydrodipicolinate | cytosol | 1.3.1.26 | MCX4269079.1 | -
Acetyl-CoA:L-2,3,4,5-tetrahydrodipicolinate N2-acetyltransferase | H2O + Acetyl-CoA + tetrahydrodipicolinate → CoA + L-2-Acetamido-6-oxopimelate | cytosol | 2.3.1.89 | - | -
Acetyl-L,L-diaminopimelate aminotransferase | L-2-Acetamido-6-oxopimelate + L-Glutamate → N-acetyl-LL-2,6-diaminopimelate + 2-Oxoglutarate | cytosol | 2.6.1.- | - | -
LL-2,6-diaminoheptanedioate:2-oxoglutarate aminotransferase | 2-Oxoglutarate + LL-2,6-Diaminopimelate → tetrahydrodipicolinate + H2O + L-Glutamate + H+ | cytosol | 2.6.1.83 | MCX4268762.1 | -
N6-Acetyl-LL-2,6-diaminoheptanedioate amidohydrolase | H2O + N-acetyl-LL-2,6-diaminopimelate → Acetate + LL-2,6-Diaminopimelate | cytosol | 3.5.1.47 | - | -
LL-2,6-Diaminoheptanedioate 2-epimerase | LL-2,6-Diaminopimelate ⇌ meso-2,6-Diaminopimelate | cytosol | 5.1.1.7 | MCX4268902.1 | -
UDP-N-acetylmuramoyl-L-alanyl-D-glutamate:(L)-meso-2,6-diaminoheptanedioate gamma-ligase (ADP-forming) | UDP-N-acetylmuramoyl-L-alanyl-D-glutamate + ATP + meso-2,6-Diaminopimelate → UDP-N-acetylmuramoyl-L-alanyl-D-gamma-glutamyl-meso-2-6-diaminopimelate + ADP + Phosphate + H+ | cytosol | 6.3.2.13 | MCX4269119.1 | -
UDP-N-acetylmuramoyl-L-alanyl-D-glutamyl-meso-2,6-diaminoheptanedioate:D-alanyl-D-alanine ligase(ADP-forming) | ATP + Ala-Ala + UDP-N-acetylmuramoyl-L-alanyl-D-gamma-glutamyl-meso-2-6-diaminopimelate → ADP + Phosphate + H+ + UDP-N-acetylmuramoyl-L-alanyl-D-glutamyl-6-carboxy-L-lysyl-D-alanyl- D-alanine | cytosol | 6.3.2.10, 6.3.2.15 | MCX4269118.1 | -
meso-2,6-diaminoheptanedioate carboxy-lyase (L-lysine-forming) | H+ + meso-2,6-Diaminopimelate → L-Lysine + CO2 | cytosol | 4.1.1.20 | MCX4267503.1 | -

Genes: MCX4268902.1, MCX4269119.1, MCX4267503.1, MCX4268762.1, MCX4269118.1, MCX4269079.1, MCX4269078.1